A KEGG organism pathway
Organism: Chlamydia abortus S26/3 (Prokaryotes > Bacteria > Chlamydiota > Chlamydia)
Genes are placed on KEGG's reference pathway by orthology. The organism may not use every step.

[Reaction sequence 1 (genes listed for only part of it)]
1) D-Glyceraldehyde 3-phosphate + Pyruvate <=> 1-Deoxy-D-xylulose 5-phosphate. Pyruvate + D-Glyceraldehyde 3-phosphate <=> 1-Deoxy-D-xylulose 5-phosphate + CO2 (R05636, EC 2.2.1.7). Catalysed by 1-deoxy-D-xylulose-5-phosphate synthase: dxs (CAB301).
2) 1-Deoxy-D-xylulose 5-phosphate => 2-C-Methyl-D-erythritol 4-phosphate. 2-C-Methyl-D-erythritol 4-phosphate + NADP+ <=> 1-Deoxy-D-xylulose 5-phosphate + NADPH + H+ (R05688, EC 1.1.1.267). Catalysed by 1-deoxy-D-xylulose-5-phosphate reductoisomerase: dxr (CAB427).
3) 2-C-Methyl-D-erythritol 4-phosphate => 4-(Cytidine 5'-diphospho)-2-C-methyl-D-erythritol. 2-C-Methyl-D-erythritol 4-phosphate + CTP <=> 4-(Cytidine 5'-diphospho)-2-C-methyl-D-erythritol + Diphosphate (R05633, EC 2.7.7.60). Catalysed by 2-C-methyl-D-erythritol 4-phosphate cytidylyltransferase: ispD (CAB160).
4) 4-(Cytidine 5'-diphospho)-2-C-methyl-D-erythritol => 2-Phospho-4-(cytidine 5'-diphospho)-2-C-methyl-D-erythritol. 4-(Cytidine 5'-diphospho)-2-C-methyl-D-erythritol + ATP <=> 2-Phospho-4-(cytidine 5'-diphospho)-2-C-methyl-D-erythritol + ADP (R05634, EC 2.7.1.148). Catalysed by 4-diphosphocytidyl-2-C-methyl-D-erythritol kinase: CAB784.
5) 2-Phospho-4-(cytidine 5'-diphospho)-2-C-methyl-D-erythritol => 2-C-Methyl-D-erythritol 2,4-cyclodiphosphate. 2-Phospho-4-(cytidine 5'-diphospho)-2-C-methyl-D-erythritol <=> 2-C-Methyl-D-erythritol 2,4-cyclodiphosphate + CMP (R05637, EC 4.6.1.12). Catalysed by 2-C-methyl-D-erythritol 2,4-cyclodiphosphate synthase: CAB191.
6) 2-C-Methyl-D-erythritol 2,4-cyclodiphosphate => 1-Hydroxy-2-methyl-2-butenyl 4-diphosphate. 2-C-Methyl-D-erythritol 2,4-cyclodiphosphate + 2 Reduced ferredoxin <=> 1-Hydroxy-2-methyl-2-butenyl 4-diphosphate + H2O + 2 Oxidized ferredoxin (R08689, EC 1.17.7.1). Catalysed by (E)-4-hydroxy-3-methylbut-2-enyl-diphosphate synthase: CAB409. Alternatively: 1-Hydroxy-2-methyl-2-butenyl 4-diphosphate + H2O + Oxidized flavodoxin <=> 2-C-Methyl-D-erythritol 2,4-cyclodiphosphate + Reduced flavodoxin (R10859, EC 1.17.7.3). Catalysed by (E)-4-hydroxy-3-methylbut-2-enyl-diphosphate synthase: CAB409.
7) 1-Hydroxy-2-methyl-2-butenyl 4-diphosphate => Isopentenyl diphosphate. 1-Hydroxy-2-methyl-2-butenyl 4-diphosphate + 2 Reduced ferredoxin + 2 H+ <=> Isopentenyl diphosphate + 2 Oxidized ferredoxin + H2O (R05884, EC 1.17.7.4). Catalysed by 4-hydroxy-3-methylbut-2-en-1-yl diphosphate reductase: ispH (CAB711).
8) Isopentenyl diphosphate <=> Dimethylallyl diphosphate. Reaction R01123. No gene is listed for this step.

[Reaction sequence 2]
1) Dimethylallyl diphosphate + Isopentenyl diphosphate => Geranyl diphosphate. Dimethylallyl diphosphate + Isopentenyl diphosphate <=> Diphosphate + Geranyl diphosphate (R01658, EC 2.5.1.1). Catalysed by geranylgeranyl diphosphate synthase, type II: ispA (CAB979).
2) Geranyl diphosphate + Isopentenyl diphosphate => trans,trans-Farnesyl diphosphate. Geranyl diphosphate + Isopentenyl diphosphate <=> Diphosphate + trans,trans-Farnesyl diphosphate (R02003, EC 2.5.1.10). Catalysed by geranylgeranyl diphosphate synthase, type II: ispA.
3) trans,trans-Farnesyl diphosphate + Isopentenyl diphosphate => Geranylgeranyl diphosphate. trans,trans-Farnesyl diphosphate + Isopentenyl diphosphate <=> Diphosphate + Geranylgeranyl diphosphate (R02061, EC 2.5.1.29). Catalysed by geranylgeranyl diphosphate synthase, type II: ispA.

[Further reactions]
  trans-Anhydromevalonate 5-phosphate => Isopentenyl phosphate. trans-Anhydromevalonate 5-phosphate <=> Isopentenyl phosphate + CO2 (R12895, EC 4.1.1.126). Catalysed by flavin prenyltransferase: CAB504.
  1-Hydroxy-2-methyl-2-butenyl 4-diphosphate => Dimethylallyl diphosphate. Dimethylallyl diphosphate + 2 Oxidized ferredoxin + H2O <=> 1-Hydroxy-2-methyl-2-butenyl 4-diphosphate + 2 Reduced ferredoxin + 2 H+ (R08210, EC 1.17.7.4). Catalysed by 4-hydroxy-3-methylbut-2-en-1-yl diphosphate reductase: ispH.
  trans,trans-Farnesyl diphosphate => di-trans,poly-cis-Undecaprenyl diphosphate. trans,trans-Farnesyl diphosphate + 8 Isopentenyl diphosphate <=> di-trans,poly-cis-Undecaprenyl diphosphate + 8 Diphosphate (R06447, EC 2.5.1.31). Catalysed by undecaprenyl diphosphate synthase: CAB173.

This pathway is Terpenoid backbone biosynthesis - Chlamydia abortus S26/3.
KEGG pathway cab00900
Class: Metabolism > Metabolism of terpenoids and polyketides
